Ylipolytica (BioSystemsUM/merlinv4_paper): Arginine and Proline Metabolism
Organism: Yarrowia lipolytica CLIB122
36 reactions and 29 genes.

1. adenosylmethionine decarboxylase, EC 4.1.1.50
   H + S Adenosyl L methionine → CO2 + S_Adenosylmethioninamine  (cytoplasm)
   Genes: YALI0D07535g

2. spermidine synthase, EC 2.5.1.16
   S_Adenosylmethioninamine + Putrescine → H + Spermidine + 5_Methylthioadenosine  (cytoplasm)
   Genes: YALI0E33143g

3. deoxyhypusine synthase cytosolicmitochondrial
   H2O [cytoplasm] + Ubiquinone_6 [mitochondrion] + Spermidine [cytoplasm] → 4_Aminobutanal [cytoplasm] + Ubiquinol_6 [mitochondrion] + 1 3 Diaminopropane [cytoplasm]

4. spermine synthase, EC 2.5.1.16, 2.5.1.22
   S_Adenosylmethioninamine + Spermidine → H + Spermine + 5_Methylthioadenosine  (cytoplasm)
   Genes: YALI0E04763g

5. carbamoyl phosphate synthase glutamine hydrolysing, EC 6.3.5.5
   H2O + 2 ATP + Bicarbonate + L_Glutamine → 2 H + Phosphate + 2 ADP + L_Glutamate + Carbamoyl_phosphate  (cytoplasm)
   Genes: YALI0C23969g and YALI0D07370g and YALI0E09493g

6. ornithine carbamoyltransferase irreversible
   Carbamoyl_phosphate + Ornithine → H + Phosphate + L_Citrulline  (cytoplasm)
   Genes: YALI0D14894g

7. argininosuccinate synthase reversible
   L_Aspartate + ATP + L_Citrulline ⇌ H + AMP + Diphosphate + N omega L Arginino succinate  (cytoplasm)

8. argininosuccinate lyase, EC 4.3.2.1
   N omega L Arginino succinate ⇌ L_Arginine + Fumarate  (cytoplasm)
   Genes: YALI0D26367g

9. arginase, EC 3.5.3.1
   H2O + L_Arginine → Urea + Ornithine  (cytoplasm)
   Genes: YALI0E07535g

10. Ornithine Decarboxylase, EC 4.1.1.17
   H + Ornithine → CO2 + Putrescine  (cytoplasm)
   Genes: YALI0B11330g

11. ornithine transaminase, EC 2.6.1.13
   2_Oxoglutarate + Ornithine → L_Glutamate + L Glutamate 5 semialdehyde  (cytoplasm)
   Genes: YALI0C04433g

12. L glutamate 5 semialdehyde dehydratase reversible
   L Glutamate 5 semialdehyde ⇌ H2O + H + 1 Pyrroline 5 carboxylate  (cytoplasm)

13. pyrroline 5 carboxylate reductase, EC 1.5.1.2
   2 H + Nicotinamide adenine dinucleotide phosphate reduced + 1 Pyrroline 5 carboxylate → NADP+ + L_Proline  (cytoplasm)
   Genes: YALI0B14399g

14. Prolyl tRNA synthetase, EC 6.1.1.15
   ATP + L_Proline + tRNA Pro → AMP + Diphosphate + L Prolyl tRNA Pro  (cytoplasm)
   Genes: (YALI0D15620g) or (YALI0E05027g)

15. glutamate 5 kinase, EC 2.7.2.11
   ATP + L_Glutamate → ADP + L Glutamate 5 phosphate  (cytoplasm)
   Genes: YALI0A19206g

16. glutamate 5 semialdehyde dehydrogenase, EC 1.2.1.41
   H + Nicotinamide adenine dinucleotide reduced + L Glutamate 5 phosphate → Phosphate + NAD+ + L Glutamate 5 semialdehyde  (cytoplasm)
   Genes: YALI0E30481g

17. glutamate 5 semialdehyde dehydrogenase, EC 1.2.1.41
   H + Nicotinamide adenine dinucleotide phosphate reduced + L Glutamate 5 phosphate → NADP+ + Phosphate + L Glutamate 5 semialdehyde  (cytoplasm)
   Genes: YALI0E30481g

18. Arginyl tRNA synthetase, EC 6.1.1.19
   ATP + L_Arginine + tRNA Arg → AMP + Diphosphate + L Arginyl tRNA Arg  (cytoplasm)
   Genes: YALI0E17985g

19. amidase, EC 3.5.1.4
   H2O + 4_Guanidinobutanamide → Ammonium + 4_Guanidinobutanoate  (cytoplasm)
   Genes: YALI0E11847g and YALI0E34771g and YALI0F16401g

20. Arginyl tRNA synthetase mitochondrial, EC 6.1.1.19
   ATP + L_Arginine + tRNA Arg → AMP + Diphosphate + L Arginyl tRNA Arg  (mitochondrion)
   Genes: YALI0E17985g

21. carbamoyl phosphate synthase glutamine hydrolysing nuclear, EC 6.3.5.5
   2 ATP + L_Glutamine + H2O + Bicarbonate → 2 H + 2 ADP + Carbamoyl_phosphate + L_Glutamate + Phosphate  (nucleus)
   Genes: YALI0E09493g

22. L erythro 4 Hydroxyglutamate2 oxoglutarate aminotransferase, EC 2.6.1.23
   2_Oxoglutarate + L erythro 4 Hydroxyglutamate → 4 Hydroxy 2 oxoglutarate + L_Glutamate  (cytoplasm)
   Genes: YALI0B02178g and YALI0F29337g

23. L erythro 4 Hydroxyglutamate2 oxoglutarate aminotransferase peroxisomal, EC 2.6.1.23
   2_Oxoglutarate + L erythro 4 Hydroxyglutamate → 4 Hydroxy 2 oxoglutarate + L_Glutamate  (peroxisome)
   Genes: YALI0B02178g and YALI0F29337g

24. L glutamate 5 semialdehyde dehydratase reversible mitochondrial
   L Glutamate 5 semialdehyde ⇌ H + H2O + 1 Pyrroline 5 carboxylate  (mitochondrion)

25. L hydroxyproline reductase NAD, EC 1.5.1.12, 1.5.1.2
   2 H + Nicotinamide adenine dinucleotide reduced + L 1 Pyrroline 3 hydroxy 5 carboxylate → NAD+ + trans 4 Hydroxy L proline  (cytoplasm)
   Genes: YALI0A02541g

26. L hydroxyproline reductase NADP, EC 1.5.1.12, 1.5.1.2
   2 H + Nicotinamide adenine dinucleotide phosphate reduced + L 1 Pyrroline 3 hydroxy 5 carboxylate → NADP+ + trans 4 Hydroxy L proline  (cytoplasm)
   Genes: YALI0B14399g

27. L hydroxyproline dehydrogenase NAD mitochondrial, EC 1.5.1.12, 1.5.1.2
   trans 4 Hydroxy L proline + NAD+ → 2 H + Nicotinamide adenine dinucleotide reduced + L 1 Pyrroline 3 hydroxy 5 carboxylate  (mitochondrion)
   Genes: YALI0B09647g

28. L 1 pyrroline 3 hydroxy 5 carboxylate dehydrogenase, EC 1.2.1.88, 1.5.1, 1.5.1.12
   2 H2O + NAD+ + L 1 Pyrroline 3 hydroxy 5 carboxylate → H + Nicotinamide adenine dinucleotide reduced + L erythro 4 Hydroxyglutamate  (mitochondrion)
   Genes: YALI0B09647g

29. L erythro 4 Hydroxyglutamate2 oxoglutarate aminotransferase mitochondrial, EC 2.6.1.23
   2_Oxoglutarate + L erythro 4 Hydroxyglutamate → 4 Hydroxy 2 oxoglutarate + L_Glutamate  (mitochondrion)
   Genes: YALI0B02178g and YALI0F29337g

30. N acteylglutamate synthase mitochondrial, EC 2.3.1.1
   Acetyl_CoA + L_Glutamate → H + Coenzyme_A + N Acetyl L glutamate  (mitochondrion)
   Genes: YALI0B16390g

31. acetylglutamate kinase mitochondrial, EC 2.7.2.8
   N Acetyl L glutamate + ATP → N Acetyl L glutamyl 5 phosphate + ADP  (mitochondrion)
   Genes: YALI0B17666g

32. N acetyl g glutamyl phosphate reductase irreversible mitochondrial, EC 1.2.1.38
   H + N Acetyl L glutamyl 5 phosphate + Nicotinamide adenine dinucleotide phosphate reduced → N Acetyl L glutamate 5 semialdehyde + NADP+ + Phosphate  (mitochondrion)
   Genes: YALI0B17666g

33. acteylornithine transaminase irreversible mitochondrial, EC 2.6.1.11
   L_Glutamate + N Acetyl L glutamate 5 semialdehyde → N2 Acetyl L ornithine + 2_Oxoglutarate  (mitochondrion)
   Genes: YALI0D22847g

34. ornithine transacetylase irreversible mitochondrial, EC 2.3.1.35
   L_Glutamate + N2 Acetyl L ornithine → N Acetyl L glutamate + Ornithine  (mitochondrion)
   Genes: YALI0E13057g

35. L hydroxyproline dehydrogenase NADP mitochondrial, EC 1.5.1.12, 1.5.1.2
   trans 4 Hydroxy L proline + NADP+ → 2 H + Nicotinamide adenine dinucleotide phosphate reduced + L 1 Pyrroline 3 hydroxy 5 carboxylate  (mitochondrion)
   Genes: YALI0B09647g

36. proline oxidase NAD mitochondrial, EC 1.5.1.2, 1.5.99.8
   NAD+ + L_Proline → 2 H + Nicotinamide adenine dinucleotide reduced + 1 Pyrroline 5 carboxylate  (mitochondrion)
   Genes: YALI0B09625g